iRJ1321_auto (svooss/iSO1949_N_oceanica-GEM): Carbohydrate metabolism: Fructose and mannose metabolism
Organism: an organism or community that the file does not name
24 reactions and 32 genes.

1. aldose-ketose-isomerase (NanoG0355), EC 5.3.1.5
   beta-D-Glucose <-> beta-D-Fructose  (cytoplasm)
   Genes: Naga_100041g45

2. mannitol 2-dehydrogenase (NanoG0359), EC 1.1.1.67
   H+ + Reduced nicotinamide adenine dinucleotide + beta-D-Fructose <-> NAD+ + D-Mannitol  (cytoplasm)
   Genes: Naga_100079g17

3. mannitol dehydrogenase (NanoG0363), EC 1.1.1.255
   NAD+ + D-Mannitol <-> H+ + Reduced nicotinamide adenine dinucleotide + D-Mannose  (cytoplasm)
   Genes: Naga_100026g50 or Naga_100037g21 or Naga_100122g8 or Naga_100011g89 or Naga_100793g1 or Naga_100017g10

4. mannitol-1-phosphate 5-dehydrogenase (NanoG0358), EC 1.1.1.17
   NAD+ + D-Mannitol 1-phosphate <-> H+ + Reduced nicotinamide adenine dinucleotide + D-Fructose 6-phosphate  (cytoplasm)
   Genes: Naga_100098g21 or Naga_100079g17

5. mannose-6-phosphate isomerase (NanoG0357), EC 5.3.1.8
   D-Fructose 6-phosphate <-> D-Mannose 6-phosphate  (cytoplasm)
   Genes: Naga_100016g79 or Naga_100003g59

6. phosphomannomutase (NanoG0361), EC 5.4.2.8
   D-Mannose 6-phosphate <-> D-Mannose 1-phosphate  (cytoplasm)
   Genes: Naga_100002g77 or Naga_100096g21

7. mannose-1-phosphate guanylyltransferase (NanoG0365), EC 2.7.7.13
   H+ + D-Mannose 1-phosphate + Guanosine 5-triphosphate -> Diphosphate + GDP-mannose  (cytoplasm)

8. gdp-mannose 4,6-dehydratase (NanoG0374), EC 4.2.1.47
   GDP-mannose -> H2O + GDP-4-dehydro-6-deoxy-D-mannose  (cytoplasm)
   Genes: Naga_100400g9 or Naga_100691g3

9. gdp-l-fucose synthase (NanoG0372), EC 1.1.1.271
   H+ + Reduced nicotinamide adenine dinucleotide phosphate + GDP-4-dehydro-6-deoxy-D-mannose -> NADP+ + GDP-L-fucose  (cytoplasm)
   Genes: Naga_100048g33

10. fucose-1-phosphate guanylyltransferase (NanoG0366), EC 2.7.7.30
   H+ + Guanosine 5-triphosphate + L-Fucose 1-phosphate <-> Diphosphate + GDP-L-fucose  (cytoplasm)
   Genes: Naga_100121g5

11. diphosphate---fructose-6-phosphate 1-phosphotransferase (NanoG0360), EC 2.7.1.90
   Diphosphate + D-Fructose 6-phosphate <-> H+ + Orthophosphate + beta-D-Fructose 1,6-bisphosphate  (cytoplasm)
   Genes: Naga_100268g2 or Naga_100138g9

12. 6-phosphofructo-2-kinase (NanoG0371), EC 2.7.1.105
   Adenosine 5-triphosphate + D-Fructose 6-phosphate -> H+ + Adenosine 5-diphosphate + D-Fructose 2,6-bisphosphate  (cytoplasm)
   Genes: Naga_100030g26 or Naga_100969g3 or Naga_100015g63 or Naga_100004g69

13. fucokinase (NanoG0373), EC 2.7.1.52
   H+ + Adenosine 5-diphosphate + L-Fucose 1-phosphate <-> Adenosine 5-triphosphate + L-Fucose  (cytoplasm)
   Genes: Naga_100121g5

14. fructokinase (NanoG0375), EC 2.7.1.4
   Adenosine 5-triphosphate + beta-D-Fructose -> H+ + Adenosine 5-diphosphate + D-Fructose 6-phosphate  (cytoplasm)
   Genes: Naga_100529g1 or Naga_100580g1

15. fructose-2,6-bisphosphate 2-phosphatase (NanoG0370), EC 3.1.3.46
   H2O + D-Fructose 2,6-bisphosphate -> Orthophosphate + D-Fructose 6-phosphate  (cytoplasm)
   Genes: Naga_100030g26 or Naga_100969g3 or Naga_102887g1 or Naga_100015g63 or Naga_100004g69

16. NanoG0356
   L-Rhamnose <-> L-Rhamnofuranose  (cytoplasm)

17. phosphomannomutase (NanoG0362), EC 5.4.2.8
   D-Mannose 6-phosphate <-> D-Mannose 1-phosphate  (mitochondrion)
   Genes: Naga_100002g77 or Naga_100096g21

18. mannitol dehydrogenase (NanoG0364), EC 1.1.1.255
   NAD+ + D-Mannitol <-> H+ + Reduced nicotinamide adenine dinucleotide + D-Mannose  (chloroplast)
   Genes: Naga_100026g50 or Naga_100037g21 or Naga_100122g8 or Naga_100011g89 or Naga_100793g1 or Naga_100017g10

19. ATP:D-mannose 6-phosphotransferase (NanoG0368)
   Adenosine 5-triphosphate + D-Mannose -> H+ + Adenosine 5-diphosphate + D-Mannose 6-phosphate  (chloroplast)
   Genes: Naga_100119g19

20. mannose-6-phosphate 6-reductase (NanoG0369), EC 1.1.1.224
   H+ + Reduced nicotinamide adenine dinucleotide phosphate + D-Mannose 6-phosphate -> NADP+ + D-Mannitol 1-phosphate  (chloroplast)
   Genes: Naga_100003g115

21. ATP:D-fructose 1-phosphotransferase (NanoG0367)
   Adenosine 5-triphosphate + beta-D-Fructose -> H+ + Adenosine 5-diphosphate + D-Fructose 1-phosphate  (chloroplast)
   Genes: Naga_100056g31

22. fructose-bisphosphate aldolase (NanoG0377), EC 4.1.2.13
   D-Fructose 1-phosphate -> Dihydroxyacetone phosphate + D-Glyceraldehyde  (chloroplast)
   Genes: Naga_100049g16 or Naga_100154g7 or Naga_100119g3

23. fructose-bisphosphate aldolase (NanoG0376), EC 4.1.2.13
   D-Fructose 1-phosphate -> Dihydroxyacetone phosphate + D-Glyceraldehyde  (cytoplasm)
   Genes: Naga_100049g16 or Naga_100154g7 or Naga_100119g3

24. fructose-bisphosphate aldolase (NanoG0378), EC 4.1.2.13
   D-Fructose 1-phosphate -> Dihydroxyacetone phosphate + D-Glyceraldehyde  (mitochondrion)
   Genes: Naga_100049g16 or Naga_100154g7 or Naga_100119g3